Alanine and Aspartate Metabolism in an organism or community that the file does not name
Subsystem of M11_S154.asm1 (Gibbons-Lab/2023_cdiff_venturelli), a genome-scale metabolic model of an organism or community that the file does not name. It holds 6 reactions and 16 genes.
The model file names no subsystems; reactions are grouped by the subsystem or pathway that their identifiers have in BiGG, VMH, KEGG or MetaCyc, so a group may be only a fragment of its pathway.

1. Alanine racemase (ALAR), EC 5.1.1.1
   L-Alanine ⇌ D-Alanine  (cytosol)
   Genes: M11_S154_k141_122_47 or M11_S154_k141_152_48 or M11_S154_k141_49_298 or M11_S154_k141_69_33 or M11_S154_k141_71_34 or M11_S154_k141_99_70

2. L-alanine transaminase (ALATA_L), EC 2.6.1.2
   2-Oxoglutarate + L-Alanine ⇌ L-Glutamate + Pyruvate  (cytosol)
   Genes: M11_S154_k141_50_27

3. Aspartate transaminase (ASPTA), EC 2.6.1.1
   2-Oxoglutarate + L-Aspartate ⇌ L-Glutamate + Oxaloacetate  (cytosol)
   Genes: M11_S154_k141_107_28 or M11_S154_k141_149_3 or M11_S154_k141_39_175 or M11_S154_k141_39_38 or M11_S154_k141_49_290 or M11_S154_k141_50_27

4. L-asparaginase (ASNN), EC 3.5.1.1, 3.5.1.38, 3.5.5.4
   L-Asparagine + H2O → L-Aspartate + Ammonium  (cytosol)
   Genes: M11_S154_k141_122_73 or M11_S154_k141_48_41 or M11_S154_k141_69_29

5. Asparagine synthase (glutamine-hydrolysing) (ASNS1), EC 6.3.5.4
   L-Aspartate + ATP + L-Glutamine + H2O → AMP + L-Asparagine + L-Glutamate + H+ + Diphosphate  (cytosol)
   Genes: M11_S154_k141_122_73 or M11_S154_k141_48_41 or M11_S154_k141_69_29

6. Asparagine synthetase (ASNS2), EC 6.3.1.1, 6.3.5.4
   L-Aspartate + ATP + Ammonium → AMP + L-Asparagine + H+ + Diphosphate  (cytosol)
   Genes: M11_S154_k141_99_146